One subsystem of Phenylobacterium-zucineum (paromita98/RECONSTRUCTION-OF-GENOME-SCALE-METABOLIC-MODEL), a genome-scale metabolic model of Phenylobacterium zucineum: 4 reactions and 3 genes.

- Pyruvate + H+ + Glyceraldehyde3-phosphate -> CO2 + 1-deoxy-D-xylulose5-phosphate in the cytosol. 1-Deoxy-D-xylulose-5-phosphate pyruvate-lyase (carboxylating) (EC 2.2.1.7, 4.1.3.37), encoded by NC_011144_1_1004549_1006450.
- 1-deoxy-D-xylulose5-phosphate + C-terminal Gly-NH-CH(2)-C(O)SH residue + Iminoglycine -> 2 H2O + (2R,5Z)-4-methyl-5-[2-(phosphonatooxy)ethylidene]-2,5-dihydro-1,3-thiazole-2-carboxylate + C-terminal Gly-Gly residue in the cytosol. thiazole synthase (EC 2.8.1.10), encoded by NC_011144_1_2072213_2071437.
- L-Cysteine + a [ThiI sulfur-carrier protein]-L-cysteine -> L-Alanine + a ThiI persulfide in the cytosol. RXN-9787 (EC 2.8.1.7), encoded by NC_011144_1_1925467_1924274.
- 2 Reducedferredoxin + a ThiI persulfide + Adenylated-ThiS-Proteins -> AMP + 2 Oxidizedferredoxin + a [ThiI sulfur-carrier protein]-L-cysteine + C-terminal Gly-NH-CH(2)-C(O)SH residue in the cytosol. RXN-9788 (EC 2.8.1.7), encoded by NC_011144_1_1925467_1924274.

Subsystem: thiazole component of thiamine diphosphate biosynthesis I